Path2Models BMID000000142814: Biosynthesis of unsaturated fatty acids
Organism: Escherichia coli APEC O78
10 reactions and 11 genes.
The model assigns no subsystems; reactions are grouped by the KEGG pathway of their KEGG reaction, so a group may be only a fragment of its pathway. Arrows are two-way because the pipeline did not curate directions.

reaction | equation | compartment | EC | gene rule | PMID
R07765 | H(+) + NADH(2-) + (2E)-Octadecenoyl-[acp] <=> Octadecanoyl-[acyl-carrier protein] + NAD(+) | intracellular | 1.3.1.93 | APECO78_10315 | -
R07764 | H2O + (2E)-Octadecenoyl-[acp] <=> 3-Hydroxyoctadecanoyl-[acp] | intracellular | 4.2.1.134 | APECO78_04330 | -
R07763 | H(+) + 3-Oxostearoyl-[acp] + NADPH <=> 3-Hydroxyoctadecanoyl-[acp] + NADP(+) | intracellular | 1.1.1.100 | APECO78_09425 | -
R07759 | H(+) + 3-oxooctadecanoyl-CoA(4-) + NADPH <=> 3-hydroxyoctadecanoyl-CoA(4-) + NADP(+) | intracellular | 1.1.1.-, 1.1.1.211, 1.1.1.330 | APECO78_09425 | -
R07762 | CO(2) + 3-Oxostearoyl-[acp] + holo-[acyl-carrier protein] <=> carboxyacetyl-[acyl-carrier protein] + palmitoyl-[acyl-carrier protein] | intracellular | 2.3.1.179, 2.3.1.199, 2.3.1.41 | APECO78_09435 or APECO78_15435 | -
R07951 | H2O + (2E,6Z,9Z,12Z,15Z,18Z)-Tetracosahexa-2,6,9,12,15,18-enoyl-CoA <=> (6Z,9Z,12Z,15Z,18Z)-3-Hydroxytetracosapenta-6,9,12,15,18-enoyl-CoA | intracellular | 4.2.1.- | APECO78_15520 or APECO78_23050 | -
Palmitoyl-CoA hydrolase | H2O + palmitoyl-CoA <=> H(+) + palmitate + CoA | intracellular | 3.1.2.2, 3.1.2.22 | APECO78_10130 or APECO78_05785 or APECO78_05990 or APECO78_12825 | -
Stearoyl-CoA hydrolase | H2O + stearoyl-CoA(4-) <=> H(+) + CoA + stearate | intracellular | 3.1.2.2, 3.1.2.20 | APECO78_05785 or APECO78_05990 | -
Oleoyl-CoA hydrolase | H2O + oleoyl-CoA(4-) <=> H(+) + CoA + oleate | intracellular | 3.1.2.-, 3.1.2.2, 3.1.2.20 | APECO78_05785 or APECO78_05990 | -
R07935 | H2O + (2E,6Z,9Z,12Z,15Z,18Z,21Z)-Tetracosahepta-2,6,9,12,15,18,21-enoyl- CoA <=> (6Z,9Z,12Z,15Z,18Z,21Z)-3-Hydroxytetracosahexa-6,9,12,15,18,21- enoyl-CoA | intracellular | 4.2.1.-, 4.2.1.74 | APECO78_15520 or APECO78_23050 | -